Peptide metabolism in Bifidobacterium longum NCC2705
Subsystem of Bifidobacterium longum NCC2705 (yash-yadav-official/Community_FastSL), a genome-scale metabolic model of Bifidobacterium longum NCC2705. It holds 18 reactions and 3 genes.

- L-alanyl-L-aspartate + Water <=> L-alanine + L-aspartate(1-) in the cytoplasm. Hydrolysis of L-alanyl-L-aspartate (EC 3.4.11.23), encoded by 206672.9.peg.1788 or 206672.9.peg.853 or 206672.9.peg.853 or 206672.9.peg.904.
- L-alanyl-L-glutamine + Water <=> L-alanine + L-glutamine in the cytoplasm. Hydrolysis of L-alanyl-L-glutamine (EC 3.4.11.23), encoded by 206672.9.peg.1788 or 206672.9.peg.853 or 206672.9.peg.853 or 206672.9.peg.904.
- L-alanyl-L-glutamate + Water <=> L-alanine + L-glutamate(1-) in the cytoplasm. Hydrolysis of L-alanyl-L-glutamate (EC 3.4.11.23), encoded by 206672.9.peg.1788 or 206672.9.peg.853 or 206672.9.peg.853 or 206672.9.peg.904.
- L-alanylglycine + Water <=> L-alanine + Glycine in the cytoplasm. Hydrolysis of L-alanylglycine (EC 3.4.11.23), encoded by 206672.9.peg.1788 or 206672.9.peg.853 or 206672.9.peg.853 or 206672.9.peg.904.
- L-alanyl-L-histidine + Water <=> L-alanine + L-histidine in the cytoplasm. Hydrolysis of L-alanyl-L-histidine (EC 3.4.11.23), encoded by 206672.9.peg.1788 or 206672.9.peg.853 or 206672.9.peg.853 or 206672.9.peg.904.
- L-alanyl-L-leucine + Water <=> L-alanine + L-leucine in the cytoplasm. Hydrolysis of L-alanyl-L-leucine (EC 3.4.11.23), encoded by 206672.9.peg.1788 or 206672.9.peg.853 or 206672.9.peg.853 or 206672.9.peg.904.
- L-alanyl-L-threonine + Water <=> L-alanine + L-threonine in the cytoplasm. Hydrolysis of L-alanyl-L-threonine (EC 3.4.11.23), encoded by 206672.9.peg.1788 or 206672.9.peg.853 or 206672.9.peg.853 or 206672.9.peg.904.
- Water + L-methionyl-L-alanine <=> L-alanine + L-methionine in the cytoplasm. Hydrolysis of L-methionyl-L-alanine (EC 3.4.11.23), encoded by 206672.9.peg.1788 or 206672.9.peg.853 or 206672.9.peg.853 or 206672.9.peg.904.
- Glycyl-L-methionine + Water <=> Glycine + L-methionine in the cytoplasm. Hydrolysis of Glycyl-L-methionine (EC 3.4.11.23), encoded by 206672.9.peg.1788 or 206672.9.peg.853 or 206672.9.peg.853 or 206672.9.peg.904.
- Glycyl-L-asparagine + Water <=> L-asparagine + Glycine in the cytoplasm. Hydrolysis of Glycyl-L-asparagine (EC 3.4.11.23), encoded by 206672.9.peg.1788 or 206672.9.peg.853 or 206672.9.peg.853 or 206672.9.peg.904.
- Glycyl-L-aspartate + Water <=> L-aspartate(1-) + Glycine in the cytoplasm. Hydrolysis of Glycyl-L-aspartate (EC 3.4.11.23), encoded by 206672.9.peg.1788 or 206672.9.peg.853 or 206672.9.peg.853 or 206672.9.peg.904.
- Glycyl-L-glutamine + Water <=> L-glutamine + Glycine in the cytoplasm. Hydrolysis of Glycyl-L-glutamine (EC 3.4.11.23), encoded by 206672.9.peg.1788 or 206672.9.peg.853 or 206672.9.peg.853 or 206672.9.peg.904.
- Glycyl-L-glutamate + Water <=> L-glutamate(1-) + Glycine in the cytoplasm. Hydrolysis of Glycyl-L-glutamate (EC 3.4.11.23), encoded by 206672.9.peg.1788 or 206672.9.peg.853 or 206672.9.peg.853 or 206672.9.peg.904.
- Glycylleucine + Water <=> Glycine + L-leucine in the cytoplasm. Hydrolysis of Glycylleucine (EC 3.4.11.2), encoded by 206672.9.peg.1788 or 206672.9.peg.853 or 206672.9.peg.853 or 206672.9.peg.904.
- Glycylphenylalanine + Water <=> Glycine + L-phenylalanine in the cytoplasm. Hydrolysis of Glycylphenylalanine (EC 3.4.11.2), encoded by 206672.9.peg.1788 or 206672.9.peg.853 or 206672.9.peg.853 or 206672.9.peg.904.
- Glycylproline + Water <=> Glycine + L-proline in the cytoplasm. Hydrolysis of Prolylglycine (EC 3.4.13.18), encoded by 206672.9.peg.1788 or 206672.9.peg.853 or 206672.9.peg.853 or 206672.9.peg.904.
- Glycyl-L-tyrosine + Water <=> Glycine + L-tyrosine in the cytoplasm. Hydrolysis of Glycyl-L-tyrosine (EC 3.4.11.23), encoded by 206672.9.peg.1788 or 206672.9.peg.853 or 206672.9.peg.853 or 206672.9.peg.904.
- Gly-Cys + Water => L-cysteine + Glycine in the cytoplasm. Gly-Cys aminopeptidase, encoded by 206672.9.peg.1788 or 206672.9.peg.853 or 206672.9.peg.853 or 206672.9.peg.904.